GABA shunt in an organism or community that the file does not name
Subsystem of IAI1 (PaulineGHG/aucomana), a genome-scale metabolic model of an organism or community that the file does not name. It holds 4 reactions and 6 genes.

1. GABA aminotransferase, PLP-dependent (GABATRANSAM-RXN)
   4-aminobutanoate + 2-oxoglutarate <=> succinate semialdehyde + L-glutamate  (cytosol)
   Genes: (ECIAI1_2758) or (ECIAI1_1327)

2. L-Glutamate:NAD+ oxidoreductase (deaminating) (GLUTAMATE-DEHYDROGENASE-NADP+-RXN)
   NAD(P)+ + H2O + L-glutamate <=> NAD(P)H + 2-oxoglutarate + ammonium + H+  (cytosol)
   Genes: ECIAI1_1822

3. glutamate decarboxylase B, PLP-dependent (GLUTDECARBOX-RXN)
   H+ + L-glutamate => CO2 + 4-aminobutanoate  (cytosol)
   Genes: (ECIAI1_1503) or (ECIAI1_3667) or (ECIAI1_1503 and ECIAI1_3667)

4. gamma-Glu-gamma-aminobutyraldehyde dehydrogenase, NAD(P)H-dependent (SUCCINATE-SEMIALDEHYDE-DEHYDROGENASE-RXN)
   succinate semialdehyde + NAD+ + H2O => succinate + NADH + 2 H+  (cytosol)
   Genes: ECIAI1_1325

Genes: ECIAI1_2758, ECIAI1_1327, ECIAI1_1822, ECIAI1_1503, ECIAI1_3667, ECIAI1_1325